One subsystem of Lactobacillus brevis strain ZG1 (Tjmoutinho/Lactobacillus), a genome-scale metabolic model of Levilactobacillus brevis: 17 reactions and 4 genes.
The model file names no subsystems; reactions are grouped by the subsystem or pathway that their identifiers have in BiGG, VMH, KEGG or MetaCyc, so a group may be only a fragment of its pathway.

1. L-Glutamate:tRNA(Glu) ligase (AMP-forming), EC 6.1.1.17, 6.1.1.24
   ATP + L-Glutamate + tRNA-Glu => PPi + AMP + H+ + L-Glutamyl-tRNA-Glu  (cytosol)
   Genes: 1580_._170_._peg_._1357 or 1580_._170_._peg_._2258

2. precorrin-8X methylmutase, EC 5.4.1.2, 5.4.99.60
   2 H+ + Cobalt-precorrin 8 <=> Cobyrinate  (cytosol)
   Genes: 1580_._170_._peg_._30

3. Precorrin 8X 11,12-methylmutase, EC 5.4.1.2, 5.4.99.61
   3 H+ + Precorrin 8 <=> Hydrogenobyrinate  (cytosol)
   Genes: 1580_._170_._peg_._30

4. Nicotinate-nucleotide:dimethylbenzimidazole phospho-D-ribosyltransferase, EC 2.4.2.21
   Nicotinate ribonucleotide + Dimethylbenzimidazole => H+ + Niacin + alpha-Ribazole 5'-phosphate  (cytosol)

5. alpha-ribazole 5-phosphate phosphatase, EC 3.1.3.73
   H2O + alpha-Ribazole 5'-phosphate => Phosphate + alpha-Ribazole  (cytosol)

6. Adenosylcobalamin 5'-phosphate synthase, EC 2.7.8.26
   alpha-Ribazole + Adenosylcobinamide-GDP => H+ + GMP + Calomide  (cytosol)

7. ATP:cobinamide Cobeta-adenosyltransferase, EC 2.5.1.17
   ATP + H+ + Cobinamide => Triphosphate + Adenosyl cobinamide  (cytosol)

8. Adenosyl cobinamide kinase, EC 2.7.1.156
   ATP + Adenosyl cobinamide <=> ADP + H+ + Adenosyl cobinamide phosphate  (cytosol)
   Genes: 1580_._170_._peg_._549

9. rxn04413, EC 2.7.1.156
   GTP + Adenosyl cobinamide <=> GDP + H+ + Adenosyl cobinamide phosphate  (cytosol)
   Genes: 1580_._170_._peg_._549

10. Adenosyl cobinamide phosphate guanyltransferase, EC 2.7.7.62
   GTP + Adenosyl cobinamide phosphate => PPi + H+ + Adenosylcobinamide-GDP  (cytosol)

11. protoheme ferro-lyase (protoporphyrin-forming), EC 4.99.1.1
   Heme + 2 H+ => Protoporphyrin + Fe2+  (cytosol)

12. Protoporphyrinogen-IX:oxygen oxidoreductase, EC 1.3.3.4
   6 H2O + 2 Protoporphyrin => 3 O2 + 2 ProtoporphyrinogenIX  (cytosol)

13. Coproporphyrinogen:oxygen oxidoreductase(decarboxylating), EC 1.3.3.3
   2 H2O + 2 CO2 + ProtoporphyrinogenIX => O2 + 2 H+ + CoproporphyrinogenIII  (cytosol)

14. Uroporphyrinogen-III carboxy-lyase, EC 4.1.1.37
   4 CO2 + CoproporphyrinogenIII => 4 H+ + UroporphyrinogenIII  (cytosol)

15. S-Adenosyl-L-methionine:uroporphyrin-III C-methyltransferase, EC 2.1.1.107
   2 S-Adenosyl-L-methionine + UroporphyrinogenIII => 2 S-Adenosyl-homocysteine + H+ + Precorrin 2  (cytosol)

16. S-Adenosyl-L-methionine:uroporphyrin-III C-methyltransferase, EC 1.3.1.76
   NAD + Precorrin 2 => NADH + 2 H+ + Sirohydrochlorin  (cytosol)

17. S-Adenosyl-L-methionine:uroporphyrin-III C-methyltransferase, EC 4.99.1.4
   Sirohydrochlorin + Fe2+ => 2 H+ + Siroheme  (cytosol)

Genes: 1580_._170_._peg_._1357, 1580_._170_._peg_._2258, 1580_._170_._peg_._549, 1580_._170_._peg_._30

Subsystem: Porphyrin and chlorophyll metabolism